sucrose degradation VII (sucrose 3-dehydrogenase) in an organism or community that the file does not name
Subsystem of GCA_023347275.1 (dienerlab/2026_strain_course), a genome-scale metabolic model of an organism or community that the file does not name. It holds 3 reactions and 1 gene.

1. ATP:D-fructose 6-phosphotransferase (rxn00547_c0), EC 2.7.1.1, 2.7.1.2
   ATP + D-Fructose -> H+ + ADP + D-fructose-6-phosphate  (cytosol)
   Genes: CP094468_1_247
   KEGG R00760; MetaNetX MNXR106668

2. ATP:D-fructose 6-phosphotransferase (rxn15081_c0), EC 2.7.1.1, 2.7.1.2
   ATP + D-Fructose -> H+ + ADP + 6-O-phosphonato-beta-D-fructofuranose  (cytosol)
   Genes: CP094468_1_247

3. ATP:D-fructose 6-phosphotransferase (rxn15435_c0), EC 2.7.1.1, 2.7.1.2
   ATP + FRUCTOSE -> H+ + ADP + 6-O-phosphonato-beta-D-fructofuranose  (cytosol)
   Genes: CP094468_1_247